One subsystem of Rectum.out.p_ctg.gfa.seq.fa.len.linear.fa.bin.721 (ParkinsonLab/ChickenGIT_modeling), a genome-scale metabolic model of an organism or community that the file does not name: 4 reactions and 3 genes.

1. ATP:L-aspartate 4-phosphotransferase, EC 2.7.2.4
   ATP + L-Aspartate ⇌ ADP + 4-Phospho-L-aspartate  (cytosol)
   Genes: sequence_1_355463_354267
   KEGG R00480; MetaNetX MNXR96085

2. L-Aspartate-4-semialdehyde:NADP+ oxidoreductase (phosphorylating), EC 1.2.1.11
   Phosphate + NADP + L-Aspartate4-semialdehyde ⇌ H+ + NADPH + 4-Phospho-L-aspartate  (cytosol)
   Genes: sequence_2_1105401_1104388
   KEGG R02291; MetaNetX MNXR96039

3. L-Homoserine:NAD+ oxidoreductase, EC 1.1.1.3
   H+ + NADH + L-Aspartate4-semialdehyde → NAD + L-Homoserine  (cytosol)
   Genes: sequence_1_357351_356419
   KEGG R01773; MetaNetX MNXR100735

4. L-Homoserine:NADP+ oxidoreductase, EC 1.1.1.3
   H+ + NADPH + L-Aspartate4-semialdehyde → NADP + L-Homoserine  (cytosol)
   Genes: sequence_1_357351_356419
   KEGG R01775; MetaNetX MNXR100734

Genes: sequence_1_355463_354267, sequence_1_357351_356419, sequence_2_1105401_1104388

Subsystem: L-homoserine biosynthesis